Glycerolipid metabolism - Saccharolobus islandicus Y.N.15.51
KEGG pathway sin00561
Organism: Saccharolobus islandicus Y.N.15.51 (Prokaryotes > Archaea > Thermoproteota > Saccharolobus)
Derived from the reference map by orthology, which does not show that the pathway is active here.
Class: Metabolism > Lipid metabolism

[Reactions]
  UDP-glucose => UDP-6-sulfoquinovose. UDP-glucose + Sulfite <=> UDP-6-sulfoquinovose + H2O (R05775, EC 3.13.1.1). Catalysed by UDP-sulfoquinovose synthase: YN1551_3093.
  1,2-Diacyl-sn-glycerol => 3-D-Glucosyl-1,2-diacylglycerol. UDP-glucose + 1,2-Diacyl-sn-glycerol <=> UDP + 3-D-Glucosyl-1,2-diacylglycerol (R02689, EC 2.4.1.336). Catalysed by 1,2-diacylglycerol 3-beta-glucosyltransferase: YN1551_2788.
  D-Glycerate => 2-Phospho-D-glycerate. D-Glycerate + ATP <=> 2-Phospho-D-glycerate + ADP (R08572, EC 2.7.1.165). Catalysed by glycerate 2-kinase: YN1551_1361.
